AGORA2 Escherichia coli DEC3F: Glycerophospholipid metabolism (part 1 of 2)
Organism: Escherichia coli DEC3F
205 reactions and 74 genes.

reaction | equation | compartment | EC | gene rule | PMID
2-Acyl-1-(1-alkenyl)-sn-glycero-3-phosphate hydrolase | 2-Acyl-1-(1-Alkenyl)-Sn-Glycero-3-Phosphate + H2O <=> 1-Alkenyl-2-acylglycerol + 2 H+ + phosphate | cytosol | - | WP_001302045.1 | -
CDPcholine:1-alkenyl-2-acylglycerol cholinephosphotransferase | 1-Alkenyl-2-acylglycerol + CDPcholine <=> Choline plasmalogen + CMP + H+ | cytosol | - | WP_001295633.1 | -
Acetyl-CoA:1-alkyl-sn-glycero-3-phosphate 2-O-acetyltransferase | 1-alkyl-sn-glycerol 3-phosphate(1-) + Acetyl-CoA + H+ <=> 2-Acetyl-1-alkyl-sn-glycero-3-phosphate + CoA | cytosol | - | WP_000989419.1 or BC72_RS12705 | -
14-methyl-hexa-decanoyl-ACP[acyl-carrier-protein] transferase | 14-methyl-hexa-decanoyl-ACP + CoA <=> acyl carrier protein + fa12coa,Anteiso-C17:0 CoA Anteisoheptadecanoyl-CoA | cytosol | 2.3.1.180 | BC72_RS0125385 or BC72_RS17205 or BC72_RS16880 | -
2-methylbutanoyl-CoA[acyl-carrier-protein] transferase | 2-methylbutanoyl-CoA(4-) + acyl carrier protein <=> 2-methylbutanoyl-ACP,2-methylbutyryl-ACP + CoA | cytosol | 2.3.1.180 | BC72_RS17205 or BC72_RS16880 or BC72_RS0125385 | -
12-methyl-tetra-decanoyl-ACP[acyl-carrier-protein] transferase | 12-methyl-tetra-decanoyl-ACP + CoA <=> acyl carrier protein + fa4coa,Anteiso-C15:0 CoA Anteisopentadecanoyl-CoA | cytosol | 2.3.1.180 | BC72_RS16880 or BC72_RS17205 or BC72_RS0125385 | -
2-methylpropionyl-CoA[acyl-carrier-protein] transferase | acyl carrier protein + isobutyryl-CoA(4-) <=> 2-methylpropionyl-ACP,isobutyryl-ACP + CoA | cytosol | 2.3.1.180 | BC72_RS0125385 or BC72_RS16880 or BC72_RS17205 | -
14-methyl-pentadecanoyl-ACP[acyl-carrier-protein] transferase | 14-methyl-pentadecanoyl-ACP + CoA <=> acyl carrier protein + fa6coa,Iso-C16:0 CoA Isohexadecanoyl-CoA | cytosol | 2.3.1.180 | BC72_RS0125385 or BC72_RS16880 or BC72_RS17205 | -
15-methyl-hexa-decanoyl-ACP[acyl-carrier-protein] transferase | 15-methyl-hexa-decanoyl-ACP + CoA <=> acyl carrier protein + fa11coa, Iso-C17:0 CoA Isoheptadecanoyl-CoA | cytosol | 2.3.1.180 | BC72_RS0125385 or BC72_RS16880 or BC72_RS17205 | -
13-methyl-tetra-decanoyl-ACP[acyl-carrier-protein] transferase | 13-methyl-tetra-decanoyl-ACP + CoA <=> acyl carrier protein + fa3coa,Iso-C15:0 CoA Isopentadecanoyl-CoA | cytosol | 2.3.1.180 | BC72_RS0125385 or BC72_RS16880 or BC72_RS17205 | -
12-methyl-tridecanoyl-ACP[acyl-carrier-protein] transferase | 12-methyl-tridecanoyl-ACP + CoA <=> acyl carrier protein + fa1coa,Iso-C14:0 CoA Isotetradecanoyl-CoA | cytosol | 2.3.1.180 | BC72_RS17205 or BC72_RS16880 or BC72_RS0125385 | -
3-methylbutanoyl-CoA[acyl-carrier-protein] transferase | acyl carrier protein + Isovaleryl-CoA <=> 3-methylbutanoyl-ACP,isovaleryl-ACP + CoA | cytosol | 2.3.1.180 | BC72_RS16880 or BC72_RS17205 or BC72_RS0125385 | -
hexadecanoyl-ACP[acyl-carrier-protein] transferase | CoA + Palmitoyl-ACP (n-C16:0ACP) <=> acyl carrier protein + Palmitoyl-CoA (n-C16:0CoA) | cytosol | 2.3.1.180 | BC72_RS0125385 or BC72_RS17205 or BC72_RS16880 | -
stearyl-ACP[acyl-carrier-protein] transferase | CoA + Octadecanoyl-ACP (n-C18:0ACP) <=> acyl carrier protein + Stearoyl-CoA (n-C18:0CoA) | cytosol | 2.3.1.180 | BC72_RS0125385 or BC72_RS16880 or BC72_RS17205 | -
tetradecanoyl-ACP[acyl-carrier-protein] transferase | CoA + Myristoyl-ACP (n-C14:0ACP) <=> acyl carrier protein + Tetradecanoyl-CoA (n-C14:0CoA) | cytosol | 2.3.1.180 | BC72_RS0125385 or BC72_RS16880 or BC72_RS17205 | -
myristoyl-1-acylglycerol-3-phosphate O-acyltransferase | 1-tetradecanoyl-sn-glycerol 3-phosphate + Tetradecanoyl-CoA (n-C14:0CoA) => CoA + 1,2-ditetradecanoyl-sn-glycerol 3-phosphate | cytosol | 2.3.1.51 | WP_000965712.1 or WP_001302735.1 or BC72_RS05855 | -
CDP-diacylglycerol synthetase (n-C14:0) | CTP + H+ + 1,2-ditetradecanoyl-sn-glycerol 3-phosphate => CDP-1,2-ditetradecanoylglycerol + Diphosphate | cytosol | 2.7.7.41 | BC72_RS14435 or BC72_RS22075 or WP_000890958.1 or WP_000922446.1 | -
CDP-Diacylglycerol pyrophostatase (n-C14:0) | CDP-1,2-ditetradecanoylglycerol + H2O => CMP + 2 H+ + 1,2-ditetradecanoyl-sn-glycerol 3-phosphate | cytosol | 3.6.1.26 | BC72_RS01440 | -
Phosphatidylglycerol synthase (n-C14:0) | CDP-1,2-ditetradecanoylglycerol + Glycerol 3-phosphate => CMP + H+ + Phosphatidylglycerophosphate (ditetradecanoyl, n-C14:0) | cytosol | 2.7.8.5 | BC72_RS11405 or WP_001160187.1 or BC72_RS14430 | -
phosphatidylglycerol phosphate phosphatase (n-C14:0) | H2O + Phosphatidylglycerophosphate (ditetradecanoyl, n-C14:0) => Phosphatidylglycerol (ditetradecanoyl, n-C14:0) + phosphate | cytosol | 3.1.3.27 | (WP_000154043.1 or BC72_RS20985) or (BC72_RS13790 or WP_001256538.1) | -
myristoyl-cardiolipin synthase | 2 Phosphatidylglycerol (ditetradecanoyl, n-C14:0) <=> cardiolipin (tetratetradecanoyl, n-C14:0) + Glycerol | cytosol | 2.7.8.- | BC72_RS15960 or BC72_RS18980 | -
palmitoyl-cardiolipin synthase | 2 Phosphatidylglycerol (dihexadecanoyl, n-C16:0) <=> cardiolipin (tetrahexadecanoyl, n-C16:0) + Glycerol | cytosol | 2.7.8.- | BC72_RS15960 or BC72_RS18980 | -
stearoyl-cardiolipin synthase | 2 Phosphatidylglycerol (dioctadecanoyl, n-C18:0) <=> cardiolipin (tetraoctadecanoyl, n-C18:0) + Glycerol | cytosol | 2.7.8.- | BC72_RS15960 or BC72_RS18980 | -
anteisopentadecanoyl-cardiolipin synthase | 2 Phosphatidylglycerol (12-methyl-tetradecanoyl, anteiso-C15) <=> cardiolipin (12-methyl-tetradecanoyl, anteiso-C15) + Glycerol | cytosol | 2.7.8.- | BC72_RS15960 or BC72_RS18980 | -
anteisoheptadecanoyl-cardiolipin synthase | 2 Phosphatidylglycerol (14-methyl-hexadecanoyl, anteiso-C17) <=> cardiolipin (14-methyl-hexadecanoyl, anteiso-C17) + Glycerol | cytosol | 2.7.8.- | BC72_RS18980 or BC72_RS15960 | -
isotetradecanoyl-cardiolipin synthase | 2 Phosphatidylglycerol (12-methyltridecanoyl, iso-C14) <=> cardiolipin (12-methyl-tridecanoyl, iso-C14) + Glycerol | cytosol | 2.7.8.- | BC72_RS15960 or BC72_RS18980 | -
isopentadecanoyl-cardiolipin synthase | 2 Phosphatidylglycerol (13-methyltetradecanoyl, iso-C15) <=> cardiolipin (13-methyl-tetradecanoyl, iso-C15) + Glycerol | cytosol | 2.7.8.- | BC72_RS18980 or BC72_RS15960 | -
isohexadecanoyl-cardiolipin synthase | 2 Phosphatidylglycerol (14-methylpentadecanoyl, iso-C16) <=> cardiolipin (14-methyl-pentadecanoyl, iso-C16) + Glycerol | cytosol | 2.7.8.- | BC72_RS18980 or BC72_RS15960 | -
isoheptadecanoyl-cardiolipin synthase | 2 Phosphatidylglycerol (15-methyl-hexadecanoyl, iso-C17) <=> cardiolipin (15-methyl-hexadecanoyl, iso-C17) + Glycerol | cytosol | 2.7.8.- | BC72_RS15960 or BC72_RS18980 | -
Glycerol dehydrogenase | Glycerol + NAD+ => glycerone + H+ + NADH | cytosol | 1.1.1.6 | (BC72_RS20155 or WP_000374012.1 or BC72_RS01185) or (BC72_RS20155 or WP_000374012.1 or BC72_RS01185) | -
Glycerol Kinase | ATP + Glycerol => ADP + Glycerol 3-phosphate + H+ | cytosol | 2.7.1.30 | BC72_RS01400 or WP_000136788.1 | -
glycerol-3-phosphate acyltransferase (C12:0) | Dodecanoyl-ACP (n-C12:0ACP) + Glycerol 3-phosphate => 1-acyl-sn-glycerol 3-phosphate(2-) + acyl carrier protein | cytosol | 2.3.1.15 | (WP_001272796.1 or BC72_RS15430) or (BC72_RS16890 and BC72_RS05660) | -
1-tetradecanoyl-sn-glycerol 3-phosphate O-acyltransferase (n-C12:0) | 1-acyl-sn-glycerol 3-phosphate(2-) + Dodecanoyl-ACP (n-C12:0ACP) => acyl carrier protein + 1,2-didodecanoyl-sn-glycerol 3-phosphate | cytosol | 2.3.1.51 | WP_000965712.1 or BC72_RS05855 or WP_001302735.1 | -
CDP-diacylglycerol synthetase (n-C12:0) | CTP + H+ + 1,2-didodecanoyl-sn-glycerol 3-phosphate => CDP-1,2-didodecanoylglycerol + Diphosphate | cytosol | 2.7.7.41 | BC72_RS14435 or BC72_RS22075 or WP_000890958.1 or WP_000922446.1 | -
CDP-Diacylglycerol pyrophostatase (n-C12:0) | CDP-1,2-didodecanoylglycerol + H2O => CMP + 2 H+ + 1,2-didodecanoyl-sn-glycerol 3-phosphate | cytosol | 3.6.1.26 | BC72_RS01440 | -
Phosphatidylglycerol synthase (n-C12:0) | CDP-1,2-didodecanoylglycerol + Glycerol 3-phosphate => CMP + H+ + Phosphatidylglycerophosphate (didodecanoyl, n-C12:0) | cytosol | 2.7.8.5 | BC72_RS11405 or BC72_RS14430 or WP_001160187.1 | -
phosphatidylglycerol phosphate phosphatase (n-C14:0) | H2O + Phosphatidylglycerophosphate (didodecanoyl, n-C12:0) => Phosphatidylglycerol (didodecanoyl, n-C12:0) + phosphate | cytosol | 3.1.3.27 | (BC72_RS20985 or WP_000154043.1) or (WP_001256538.1 or BC72_RS13790) | -
Phosphatidylserine syntase (n-C12:0) | CDP-1,2-didodecanoylglycerol + L-serine => CMP + H+ + phosphatidylserine (didodecanoyl, n-C12:0) | cytosol | 2.7.8.8 | BC72_RS07855 | -
Phosphatidylserine decarboxylase (n-C12:0) | H+ + phosphatidylserine (didodecanoyl, n-C12:0) => CO2 + phosphatidylethanolamine (didodecanoyl, n-C12:0) | cytosol | 4.1.1.65 | BC72_RS00220 | -
Lysophospholipase L1 (2-acylglycerophosphotidate, n-C12:0) | 1-acyl-sn-glycerol 3-phosphate(2-) + H2O => laurate + Glycerol 3-phosphate + H+ | cytosol | 3.1.1.5 | BC72_RS01905 or WP_000487652.1 | -
glycerol-3-phosphate acyltransferase (C14:0) | Glycerol 3-phosphate + Myristoyl-ACP (n-C14:0ACP) => 1-tetradecanoyl-sn-glycerol 3-phosphate + acyl carrier protein | cytosol | 2.3.1.15 | (WP_001272796.1 or BC72_RS15430) or (BC72_RS16890 and BC72_RS05660) | -
1-tetradecanoyl-sn-glycerol 3-phosphate O-acyltransferase (n-C14:0) | 1-tetradecanoyl-sn-glycerol 3-phosphate + Myristoyl-ACP (n-C14:0ACP) => acyl carrier protein + 1,2-ditetradecanoyl-sn-glycerol 3-phosphate | cytosol | 2.3.1.51 | WP_000965712.1 or WP_001302735.1 or BC72_RS05855 | -
Lysophospholipase L1 (2-acylglycerophosphotidate, n-C14:0) | 1-tetradecanoyl-sn-glycerol 3-phosphate + H2O => Glycerol 3-phosphate + H+ + tetradecanoate (n-C14:0) | cytosol | 3.1.1.5 | WP_000487652.1 or BC72_RS01905 | -
glycerol-3-phosphate acyltransferase (C14:1) | Glycerol 3-phosphate + cis-tetradec-7-enoyl-[acyl-carrier protein] (n-C14:1) => 1-tetradec-7-enoyl-sn-glycerol 3-phosphate + acyl carrier protein | cytosol | 2.3.1.15 | (WP_001272796.1 or BC72_RS15430) or (BC72_RS05660 and BC72_RS16890) | -
1-tetradec-7-enoyl-sn-glycerol 3-phosphate O-acyltransferase (n-C14:1) | 1-tetradec-7-enoyl-sn-glycerol 3-phosphate + cis-tetradec-7-enoyl-[acyl-carrier protein] (n-C14:1) => acyl carrier protein + 1,2-ditetradec-7-enoyl-sn-glycerol 3-phosphate | cytosol | 2.3.1.51 | BC72_RS05855 or WP_001302735.1 or WP_000965712.1 | -
CDP-diacylglycerol synthetase (n-C14:1) | CTP + H+ + 1,2-ditetradec-7-enoyl-sn-glycerol 3-phosphate => CDP-1,2-ditetradec-7-enoylglycerol + Diphosphate | cytosol | 2.7.7.41 | BC72_RS22075 or BC72_RS14435 or WP_000922446.1 or WP_000890958.1 | -
CDP-Diacylglycerol pyrophostatase (n-C14:1) | CDP-1,2-ditetradec-7-enoylglycerol + H2O => CMP + 2 H+ + 1,2-ditetradec-7-enoyl-sn-glycerol 3-phosphate | cytosol | 3.6.1.26 | BC72_RS01440 | -
Phosphatidylglycerol synthase (n-C14:1) | CDP-1,2-ditetradec-7-enoylglycerol + Glycerol 3-phosphate => CMP + H+ + Phosphatidylglycerophosphate (ditetradec-7-enoyl, n-C14:1) | cytosol | 2.7.8.5 | BC72_RS14430 or WP_001160187.1 or BC72_RS11405 | -
phosphatidylglycerol phosphate phosphatase (n-C14:1) | H2O + Phosphatidylglycerophosphate (ditetradec-7-enoyl, n-C14:1) => Phosphatidylglycerol (ditetradec-7-enoyl, n-C14:1) + phosphate | cytosol | 3.1.3.27 | (BC72_RS20985 or WP_000154043.1) or (BC72_RS13790 or WP_001256538.1) | -
Phosphatidylserine syntase (n-C14:1) | CDP-1,2-ditetradec-7-enoylglycerol + L-serine => CMP + H+ + phosphatidylserine (ditetradec-7-enoyl, n-C14:1) | cytosol | 2.7.8.8 | BC72_RS07855 | -
Phosphatidylserine decarboxylase (n-C14:1) | H+ + phosphatidylserine (ditetradec-7-enoyl, n-C14:1) => CO2 + phosphatidylethanolamine (ditetradec-7-enoyl, n-C14:1) | cytosol | 4.1.1.65 | BC72_RS00220 | -
Lysophospholipase L1 (2-acylglycerophosphotidate, n-C14:1) | 1-tetradec-7-enoyl-sn-glycerol 3-phosphate + H2O => Glycerol 3-phosphate + H+ + tetradecenoate (n-C14:1) | cytosol | 3.1.1.5 | BC72_RS01905 or WP_000487652.1 | -
glycerol-3-phosphate acyltransferase (C16:0) | Glycerol 3-phosphate + Palmitoyl-ACP (n-C16:0ACP) => 1-hexadecanoyl-sn-glycerol 3-phosphate + acyl carrier protein | cytosol | 2.3.1.15 | (BC72_RS15430 or WP_001272796.1) or (BC72_RS05660 and BC72_RS16890) | -
palmitoyl-1-acylglycerol-3-phosphate O-acyltransferase | 1-hexadecanoyl-sn-glycerol 3-phosphate + Palmitoyl-CoA (n-C16:0CoA) => CoA + 1,2-dihexadecanoyl-sn-glycerol 3-phosphate | cytosol | 2.3.1.51 | WP_001302735.1 or BC72_RS05855 or WP_000965712.1 | -
CDP-diacylglycerol synthetase (n-C16:0) | CTP + H+ + 1,2-dihexadecanoyl-sn-glycerol 3-phosphate => CDP-1,2-dihexadecanoylglycerol + Diphosphate | cytosol | 2.7.7.41 | WP_000922446.1 or WP_000890958.1 or BC72_RS22075 or BC72_RS14435 | -
CDP-Diacylglycerol pyrophostatase (n-C16:0) | CDP-1,2-dihexadecanoylglycerol + H2O => CMP + 2 H+ + 1,2-dihexadecanoyl-sn-glycerol 3-phosphate | cytosol | 3.6.1.26 | BC72_RS01440 | -
Phosphatidylglycerol synthase (n-C16:0) | CDP-1,2-dihexadecanoylglycerol + Glycerol 3-phosphate => CMP + H+ + Phosphatidylglycerophosphate (dihexadecanoyl, n-C16:0) | cytosol | 2.7.8.5 | WP_001160187.1 or BC72_RS14430 or BC72_RS11405 | -
phosphatidylglycerol phosphate phosphatase (n-C16:0) | H2O + Phosphatidylglycerophosphate (dihexadecanoyl, n-C16:0) => Phosphatidylglycerol (dihexadecanoyl, n-C16:0) + phosphate | cytosol | 3.1.3.27 | (BC72_RS20985 or WP_000154043.1) or (WP_001256538.1 or BC72_RS13790) | -
Phosphatidylserine syntase (n-C16:0) | CDP-1,2-dihexadecanoylglycerol + L-serine => CMP + H+ + phosphatidylserine (dihexadecanoyl, n-C16:0) | cytosol | 2.7.8.8 | BC72_RS07855 | -
Phosphatidylserine decarboxylase (n-C16:0) | H+ + phosphatidylserine (dihexadecanoyl, n-C16:0) => CO2 + phosphatidylethanolamine (dihexadecanoyl, n-C16:0) | cytosol | 4.1.1.65 | BC72_RS00220 | -
1-hexadecanoyl-sn-glycerol 3-phosphate O-acyltransferase (n-C16:0) | 1-hexadecanoyl-sn-glycerol 3-phosphate + Palmitoyl-ACP (n-C16:0ACP) => acyl carrier protein + 1,2-dihexadecanoyl-sn-glycerol 3-phosphate | cytosol | 2.3.1.51 | WP_000965712.1 or BC72_RS05855 or WP_001302735.1 | -
Lysophospholipase L1 (2-acylglycerophosphotidate, n-C16:0) | 1-hexadecanoyl-sn-glycerol 3-phosphate + H2O => Glycerol 3-phosphate + H+ + Hexadecanoate (n-C16:0) | cytosol | 3.1.1.5 | BC72_RS01905 or WP_000487652.1 | -
glycerol-3-phosphate acyltransferase (C16:1) | Glycerol 3-phosphate + cis-hexadec-9-enoyl-[acyl-carrier protein] (n-C16:1) => 1-hexadec-9-enoyl-sn-glycerol 3-phosphate + acyl carrier protein | cytosol | 2.3.1.15 | (WP_001272796.1 or BC72_RS15430) or (BC72_RS05660 and BC72_RS16890) | -
1-hexadec-7-enoyl-sn-glycerol 3-phosphate O-acyltransferase (n-C16:1) | 1-hexadec-9-enoyl-sn-glycerol 3-phosphate + cis-hexadec-9-enoyl-[acyl-carrier protein] (n-C16:1) => acyl carrier protein + 1,2-dihexadec-9-enoyl-sn-glycerol 3-phosphate | cytosol | 2.3.1.51 | WP_000965712.1 or BC72_RS05855 or WP_001302735.1 | -
CDP-diacylglycerol synthetase (n-C16:1) | CTP + H+ + 1,2-dihexadec-9-enoyl-sn-glycerol 3-phosphate => CDP-1,2-dihexadec-9-enoylglycerol + Diphosphate | cytosol | 2.7.7.41 | BC72_RS14435 or BC72_RS22075 or WP_000890958.1 or WP_000922446.1 | -
CDP-Diacylglycerol pyrophostatase (n-C16:1) | CDP-1,2-dihexadec-9-enoylglycerol + H2O => CMP + 2 H+ + 1,2-dihexadec-9-enoyl-sn-glycerol 3-phosphate | cytosol | 3.6.1.26 | BC72_RS01440 | -
Phosphatidylglycerol synthase (n-C16:1) | CDP-1,2-dihexadec-9-enoylglycerol + Glycerol 3-phosphate => CMP + H+ + Phosphatidylglycerophosphate (dihexadec-9-enoyl, n-C16:1) | cytosol | 2.7.8.5 | BC72_RS11405 or WP_001160187.1 or BC72_RS14430 | -
phosphatidylglycerol phosphate phosphatase (n-C16:1) | H2O + Phosphatidylglycerophosphate (dihexadec-9-enoyl, n-C16:1) => Phosphatidylglycerol (dihexadec-9-enoyl, n-C16:1) + phosphate | cytosol | 3.1.3.27 | (WP_000154043.1 or BC72_RS20985) or (BC72_RS13790 or WP_001256538.1) | -
Phosphatidylserine syntase (n-C16:1) | CDP-1,2-dihexadec-9-enoylglycerol + L-serine => CMP + H+ + phosphatidylserine (dihexadec-9-enoyl, n-C16:1) | cytosol | 2.7.8.8 | BC72_RS07855 | -
Phosphatidylserine decarboxylase (n-C16:1) | H+ + phosphatidylserine (dihexadec-9-enoyl, n-C16:1) => CO2 + phosphatidylethanolamine (dihexadec-9enoyl, n-C16:1) | cytosol | 4.1.1.65 | BC72_RS00220 | -
Lysophospholipase L1 (2-acylglycerophosphotidate, n-C16:1) | 1-hexadec-9-enoyl-sn-glycerol 3-phosphate + H2O => Glycerol 3-phosphate + H+ + Hexadecenoate (n-C16:1) | cytosol | 3.1.1.5 | BC72_RS01905 or WP_000487652.1 | -
glycerol-3-phosphate acyltransferase (C18:0) | Glycerol 3-phosphate + Octadecanoyl-ACP (n-C18:0ACP) => 1-octadecanoyl-sn-glycerol 3-phosphate + acyl carrier protein | cytosol | 2.3.1.15 | (WP_001272796.1 or BC72_RS15430) or (BC72_RS05660 and BC72_RS16890) | -
stearoyl-1-acylglycerol-3-phosphate O-acyltransferase | 1-octadecanoyl-sn-glycerol 3-phosphate + Stearoyl-CoA (n-C18:0CoA) => CoA + 1,2-dioctadecanoyl-sn-glycerol 3-phosphate | cytosol | 2.3.1.51 | BC72_RS05855 or WP_001302735.1 or WP_000965712.1 | -
CDP-diacylglycerol synthetase (n-C18:0) | CTP + H+ + 1,2-dioctadecanoyl-sn-glycerol 3-phosphate => CDP-1,2-dioctadecanoylglycerol + Diphosphate | cytosol | 2.7.7.41 | WP_000922446.1 or WP_000890958.1 or BC72_RS22075 or BC72_RS14435 | -
CDP-Diacylglycerol pyrophostatase (n-C18:0) | CDP-1,2-dioctadecanoylglycerol + H2O => CMP + 2 H+ + 1,2-dioctadecanoyl-sn-glycerol 3-phosphate | cytosol | 3.6.1.26 | BC72_RS01440 | -
Phosphatidylglycerol synthase (n-C18:0) | CDP-1,2-dioctadecanoylglycerol + Glycerol 3-phosphate => CMP + H+ + Phosphatidylglycerophosphate (dioctadecanoyl, n-C18:0) | cytosol | 2.7.8.5 | BC72_RS11405 or WP_001160187.1 or BC72_RS14430 | -
phosphatidylglycerol phosphate phosphatase (n-C18:0) | H2O + Phosphatidylglycerophosphate (dioctadecanoyl, n-C18:0) => Phosphatidylglycerol (dioctadecanoyl, n-C18:0) + phosphate | cytosol | 3.1.3.27 | (BC72_RS20985 or WP_000154043.1) or (WP_001256538.1 or BC72_RS13790) | -
Phosphatidylserine syntase (n-C18:0) | CDP-1,2-dioctadecanoylglycerol + L-serine => CMP + H+ + phosphatidylserine (dioctadecanoyl, n-C18:0) | cytosol | 2.7.8.8 | BC72_RS07855 | -
Phosphatidylserine decarboxylase (n-C18:0) | H+ + phosphatidylserine (dioctadecanoyl, n-C18:0) => CO2 + phosphatidylethanolamine (dioctadecanoyl, n-C18:0) | cytosol | 4.1.1.65 | BC72_RS00220 | -
1-octadecanoyl-sn-glycerol 3-phosphate O-acyltransferase (n-C18:0) | 1-octadecanoyl-sn-glycerol 3-phosphate + Octadecanoyl-ACP (n-C18:0ACP) => acyl carrier protein + 1,2-dioctadecanoyl-sn-glycerol 3-phosphate | cytosol | 2.3.1.51 | WP_000965712.1 or BC72_RS05855 or WP_001302735.1 | -
Lysophospholipase L1 (2-acylglycerophosphotidate, n-C18:0) | 1-octadecanoyl-sn-glycerol 3-phosphate + H2O => Glycerol 3-phosphate + H+ + octadecanoate (n-C18:0) | cytosol | 3.1.1.5 | BC72_RS01905 or WP_000487652.1 | -
glycerol-3-phosphate acyltransferase (C18:1) | Glycerol 3-phosphate + cis-octadec-11-enoyl-[acyl-carrier protein] (n-C18:1) => 1-octadec-11-enoyl-sn-glycerol 3-phosphate + acyl carrier protein | cytosol | 2.3.1.15 | (BC72_RS15430 or WP_001272796.1) or (BC72_RS16890 and BC72_RS05660) | -
1-octadec-7-enoyl-sn-glycerol 3-phosphate O-acyltransferase (n-C18:1) | 1-octadec-11-enoyl-sn-glycerol 3-phosphate + cis-octadec-11-enoyl-[acyl-carrier protein] (n-C18:1) => acyl carrier protein + 1,2-dioctadec-11-enoyl-sn-glycerol 3-phosphate | cytosol | 2.3.1.51 | WP_000965712.1 or WP_001302735.1 or BC72_RS05855 | -
CDP-diacylglycerol synthetase (n-C18:1) | CTP + H+ + 1,2-dioctadec-11-enoyl-sn-glycerol 3-phosphate => CDP-1,2-dioctadec-11-enoylglycerol + Diphosphate | cytosol | 2.7.7.41 | WP_000890958.1 or WP_000922446.1 or BC72_RS14435 or BC72_RS22075 | -
CDP-Diacylglycerol pyrophostatase (n-C18:1) | CDP-1,2-dioctadec-11-enoylglycerol + H2O => CMP + 2 H+ + 1,2-dioctadec-11-enoyl-sn-glycerol 3-phosphate | cytosol | 3.6.1.26 | BC72_RS01440 | -
Phosphatidylglycerol synthase (n-C18:1) | CDP-1,2-dioctadec-11-enoylglycerol + Glycerol 3-phosphate => CMP + H+ + Phosphatidylglycerophosphate (dioctadec-11-enoyl, n-C18:1) | cytosol | 2.7.8.5 | BC72_RS14430 or WP_001160187.1 or BC72_RS11405 | -
phosphatidylglycerol phosphate phosphatase (n-C18:1) | H2O + Phosphatidylglycerophosphate (dioctadec-11-enoyl, n-C18:1) => Phosphatidylglycerol (dioctadec-11-enoyl, n-C18:1) + phosphate | cytosol | 3.1.3.27 | (WP_000154043.1 or BC72_RS20985) or (BC72_RS13790 or WP_001256538.1) | -
Phosphatidylserine syntase (n-C18:1) | CDP-1,2-dioctadec-11-enoylglycerol + L-serine => CMP + H+ + phosphatidylserine (dioctadec-11-enoyl, n-C18:1) | cytosol | 2.7.8.8 | BC72_RS07855 | -
Phosphatidylserine decarboxylase (n-C18:1) | H+ + phosphatidylserine (dioctadec-11-enoyl, n-C18:1) => CO2 + phosphatidylethanolamine (dioctadec-11-enoyl, n-C18:1) | cytosol | 4.1.1.65 | BC72_RS00220 | -
Lysophospholipase L1 (2-acylglycerophosphotidate, n-C18:1) | 1-octadec-11-enoyl-sn-glycerol 3-phosphate + H2O => Glycerol 3-phosphate + H+ + octadecenoate (n-C18:1) | cytosol | 3.1.1.5 | BC72_RS01905 or WP_000487652.1 | -
anteisopentadecanoyl-glycerol-3-phosphate O-acyltransferase | fa4coa,Anteiso-C15:0 CoA Anteisopentadecanoyl-CoA + Glycerol 3-phosphate + H+ => 1-anteisopentadecanoyl-sn-glycerol 3-phosphate (12-methyl-tetradecanoyl, anteiso-C15) + CoA | cytosol | 2.3.1.15 | (BC72_RS15430 or WP_001272796.1) or (BC72_RS16890 and BC72_RS05660) | -
anteisopentadecanoyl-1-acylglycerol-3-phosphate O-acyltransferase | 1-anteisopentadecanoyl-sn-glycerol 3-phosphate (12-methyl-tetradecanoyl, anteiso-C15) + fa4coa,Anteiso-C15:0 CoA Anteisopentadecanoyl-CoA => CoA + H+ + 1,2-dianteisopentadecanoyl-sn-glycerol 3-phosphate (12-methyl-tetradecanoyl, anteiso-C15) | cytosol | 2.3.1.51 | BC72_RS05855 or WP_001302735.1 or WP_000965712.1 | -
anteisopentadecanoyl-phosphatidate cytidylyltransferase | CTP + H+ + 1,2-dianteisopentadecanoyl-sn-glycerol 3-phosphate (12-methyl-tetradecanoyl, anteiso-C15) => CDP-1,2-dianteisopentadecanoylglycerol (12-methyl-tetradecanoyl, anteiso-C15) + Diphosphate | cytosol | 2.7.7.41 | BC72_RS14435 or BC72_RS22075 or WP_000890958.1 or WP_000922446.1 | -
anteisopentadecanoyl-CDPdiacylglycerolsn-glycerol-3-phosphate 3-phosphatidyltransferase | CDP-1,2-dianteisopentadecanoylglycerol (12-methyl-tetradecanoyl, anteiso-C15) + Glycerol 3-phosphate => CMP + H+ + Phosphatidylglycerophosphate (12-methyl-tetradecanoyl, anteiso-C15) | cytosol | 2.7.8.5 | BC72_RS11405 or BC72_RS14430 or WP_001160187.1 | -
anteisopentadecanoyl-Phosphatidylglycerophosphate phosphohydrolase | H2O + Phosphatidylglycerophosphate (12-methyl-tetradecanoyl, anteiso-C15) => Phosphatidylglycerol (12-methyl-tetradecanoyl, anteiso-C15) + phosphate | cytosol | 3.1.3.27 | (WP_000154043.1 or BC72_RS20985) or (WP_001256538.1 or BC72_RS13790) | -
anteisopentadecanoyl-CDPdiacylglycerol-serine O-phosphatidyltransferase | CDP-1,2-dianteisopentadecanoylglycerol (12-methyl-tetradecanoyl, anteiso-C15) + L-serine => CMP + H+ + Phosphatidylserine (12-methyl-tetradecanoyl, anteiso-C15) | cytosol | 2.7.8.8 | BC72_RS07855 | -
anteisopentadecanoyl-phosphatidylserine decarboxylase | H+ + Phosphatidylserine (12-methyl-tetradecanoyl, anteiso-C15) => CO2 + Phosphatidylethanolamine (12-methyl-tetradecanoyl, anteiso-C15) | cytosol | 4.1.1.65 | BC72_RS00220 | -
anteisoheptadecanoyl-glycerol-3-phosphate O-acyltransferase | fa12coa,Anteiso-C17:0 CoA Anteisoheptadecanoyl-CoA + Glycerol 3-phosphate => 1-anteisoheptadecanoyl-sn-glycerol 3-phosphate (14-methyl-hexadecanoyl, anteiso-C17) + CoA | cytosol | 2.3.1.15 | (BC72_RS15430 or WP_001272796.1) or (BC72_RS16890 and BC72_RS05660) | -
anteisoheptadecanoyl-1-acylglycerol-3-phosphate O-acyltransferase | 1-anteisoheptadecanoyl-sn-glycerol 3-phosphate (14-methyl-hexadecanoyl, anteiso-C17) + fa12coa,Anteiso-C17:0 CoA Anteisoheptadecanoyl-CoA => CoA + 1,2-dianteisoheptadecanoyl-sn-glycerol 3-phosphate (14-methyl-hexadecanoyl, anteiso-C17) | cytosol | 2.3.1.51 | WP_000965712.1 or BC72_RS05855 or WP_001302735.1 | -
anteisoheptadecanoyl-phosphatidate cytidylyltransferase | CTP + H+ + 1,2-dianteisoheptadecanoyl-sn-glycerol 3-phosphate (14-methyl-hexadecanoyl, anteiso-C17) => CDP-1,2-dianteisoheptadecanoylglycerol (14-methyl-hexadecanoyl, anteiso-C17) + Diphosphate | cytosol | 2.7.7.41 | WP_000890958.1 or WP_000922446.1 or BC72_RS14435 or BC72_RS22075 | -
anteisoheptadecanoyl-CDPdiacylglycerolsn-glycerol-3-phosphate 3-phosphatidyltransferase | CDP-1,2-dianteisoheptadecanoylglycerol (14-methyl-hexadecanoyl, anteiso-C17) + Glycerol 3-phosphate => CMP + H+ + Phosphatidylglycerophosphate (14-methyl-hexadecanoyl, anteiso-C17) | cytosol | 2.7.8.5 | BC72_RS11405 or BC72_RS14430 or WP_001160187.1 | -
anteisoheptadecanoyl-Phosphatidylglycerophosphate phosphohydrolase | H2O + Phosphatidylglycerophosphate (14-methyl-hexadecanoyl, anteiso-C17) => Phosphatidylglycerol (14-methyl-hexadecanoyl, anteiso-C17) + phosphate | cytosol | 3.1.3.27 | (BC72_RS20985 or WP_000154043.1) or (BC72_RS13790 or WP_001256538.1) | -
anteisoheptadecanoyl-CDPdiacylglycerol-serine O-phosphatidyltransferase | CDP-1,2-dianteisoheptadecanoylglycerol (14-methyl-hexadecanoyl, anteiso-C17) + L-serine => CMP + H+ + Phosphatidylserine (14-methyl-hexadecanoyl, anteiso-C17) | cytosol | 2.7.8.8 | BC72_RS07855 | -